One subsystem of The Consensus Genome-Scale Metabolic Model of Yeast (vttresearch/Comp2GPR), a genome-scale metabolic model of Saccharomyces cerevisiae S288C: 213 reactions and 36 genes (part 2 of 3).

76. PI 3-P 5-kinase (1-18:1, 2-18:1), vacuolar membrane, EC 2.7.1.150
   H+ + ATP + 1-phosphatidyl-1D-myo-inositol 3-phosphate (1-18:1, 2-18:1) => ADP + 1-phosphatidyl-1D-myo-inositol 3,5-bisphosphate (1-18:1, 2-18:1)  (vacuolar membrane)
   Genes: FAB1 [YFR019W] and FIG4 [YNL325C] and ATG18 [YFR021W] and VAC7 [YNL054W] and VAC14 [YLR386W]
   Evidence: PMID 22345606
   Note: model.S(1658,1567) curated (PR #222)

77. PI 3,5-P2 phosphatase (1-18:1, 2-18:1), vacuolar membrane, EC 3.1.3.-
   H2O + 1-phosphatidyl-1D-myo-inositol 3,5-bisphosphate (1-18:1, 2-18:1) => phosphate + 2 H+ + 1-phosphatidyl-1D-myo-inositol 3-phosphate (1-18:1, 2-18:1)  (vacuolar membrane)
   Genes: FAB1 [YFR019W] and ATG18 [YFR021W] and VAC14 [YLR386W] and VAC7 [YNL054W] and FIG4 [YNL325C]
   Evidence: PMID 22345606
   Note: model.S(1658,1897) curated (PR #222)

78. PI 4,5-P2 phospholipase C (1-16:0, 2-16:1), cytoplasm, EC 3.1.4.11
   H2O + 1-phosphatidyl-1D-myo-inositol 4,5-bisphosphate (1-16:0, 2-16:1) => 6 H+ + diglyceride (1-16:0, 2-16:1) + 1D-myo-inositol 1,4,5-trisphosphate  (cytoplasm)
   Genes: PLC1 [YPL268W]
   Evidence: PMID 17382260
   Note: model.S(601,1756) curated (PR #222)

79. PI 4,5-P2 phospholipase C (1-16:1, 2-16:1), cytoplasm, EC 3.1.4.11
   H2O + 1-phosphatidyl-1D-myo-inositol 4,5-bisphosphate (1-16:1, 2-16:1) => 6 H+ + 1D-myo-inositol 1,4,5-trisphosphate + diglyceride (1-16:1, 2-16:1)  (cytoplasm)
   Genes: PLC1 [YPL268W]
   Evidence: PMID 17382260
   Note: model.S(601,1757) curated (PR #222)

80. PI 4,5-P2 phospholipase C (1-18:0, 2-16:1), cytoplasm, EC 3.1.4.11
   H2O + 1-phosphatidyl-1D-myo-inositol 4,5-bisphosphate (1-18:0, 2-16:1) => 6 H+ + 1D-myo-inositol 1,4,5-trisphosphate + diglyceride (1-18:0, 2-16:1)  (cytoplasm)
   Genes: PLC1 [YPL268W]
   Evidence: PMID 17382260
   Note: model.S(601,1758) curated (PR #222)

81. PI 4,5-P2 phospholipase C (1-18:1, 2-16:1), cytoplasm, EC 3.1.4.11
   H2O + 1-phosphatidyl-1D-myo-inositol 4,5-bisphosphate (1-18:1, 2-16:1) => 6 H+ + 1D-myo-inositol 1,4,5-trisphosphate + diglyceride (1-18:1, 2-16:1)  (cytoplasm)
   Genes: PLC1 [YPL268W]
   Evidence: PMID 17382260
   Note: model.S(601,1759) curated (PR #222)

82. PI 4,5-P2 phospholipase C (1-16:0, 2-18:1), cytoplasm, EC 3.1.4.11
   H2O + 1-phosphatidyl-1D-myo-inositol 4,5-bisphosphate (1-16:0, 2-18:1) => 6 H+ + 1D-myo-inositol 1,4,5-trisphosphate + diglyceride (1-16:0, 2-18:1)  (cytoplasm)
   Genes: PLC1 [YPL268W]
   Evidence: PMID 17382260
   Note: model.S(601,1760) curated (PR #222)

83. PI 4,5-P2 phospholipase C (1-16:1, 2-18:1), cytoplasm, EC 3.1.4.11
   H2O + 1-phosphatidyl-1D-myo-inositol 4,5-bisphosphate (1-16:1, 2-18:1) => 6 H+ + 1D-myo-inositol 1,4,5-trisphosphate + diglyceride (1-16:1, 2-18:1)  (cytoplasm)
   Genes: PLC1 [YPL268W]
   Evidence: PMID 17382260
   Note: model.S(601,1761) curated (PR #222)

84. PI 4,5-P2 phospholipase C (1-18:0, 2-18:1), cytoplasm, EC 3.1.4.11
   H2O + 1-phosphatidyl-1D-myo-inositol 4,5-bisphosphate (1-18:0, 2-18:1) => 6 H+ + 1D-myo-inositol 1,4,5-trisphosphate + diglyceride (1-18:0, 2-18:1)  (cytoplasm)
   Genes: PLC1 [YPL268W]
   Evidence: PMID 17382260
   Note: model.S(601,1762) curated (PR #222)

85. PI 4,5-P2 phospholipase C (1-18:1, 2-18:1), cytoplasm, EC 3.1.4.11
   H2O + 1-phosphatidyl-1D-myo-inositol 4,5-bisphosphate (1-18:1, 2-18:1) => 6 H+ + 1D-myo-inositol 1,4,5-trisphosphate + diglyceride (1-18:1, 2-18:1)  (cytoplasm)
   Genes: PLC1 [YPL268W]
   Evidence: PMID 17382260
   Note: model.S(601,1763) curated (PR #222)

86. PI 3-P phosphatase (1-16:0, 2-16:1), ER membrane, EC 3.1.3.-
   H2O + 1-phosphatidyl-1D-myo-inositol 3-phosphate (1-16:0, 2-16:1) => 2 H+ + phosphate + 1-phosphatidyl-1D-myo-inositol (1-16:0, 2-16:1)  (endoplasmic reticulum membrane)
   Genes: LCB1 [YMR296C] and SAC1 [YKL212W] and LCB2 [YDR062W] and ORM1 [YGR038W] and ORM2 [YLR350W] and TSC3 [YBR058C-A]
   Evidence: PMID 22345606
   Note: model.S(1281,1802) curated (PR #222)

87. PI 3-P phosphatase (1-16:1, 2-16:1), ER membrane, EC 3.1.3.-
   H2O + 1-phosphatidyl-1D-myo-inositol 3-phosphate (1-16:1, 2-16:1) => 2 H+ + phosphate + 1-phosphatidyl-1D-myo-inositol (1-16:1, 2-16:1)  (endoplasmic reticulum membrane)
   Genes: LCB1 [YMR296C] and SAC1 [YKL212W] and LCB2 [YDR062W] and ORM1 [YGR038W] and ORM2 [YLR350W] and TSC3 [YBR058C-A]
   Evidence: PMID 22345606
   Note: model.S(1281,1803) curated (PR #222)

88. PI 3-P phosphatase (1-18:0, 2-16:1), ER membrane, EC 3.1.3.-
   H2O + 1-phosphatidyl-1D-myo-inositol 3-phosphate (1-18:0, 2-16:1) => 2 H+ + phosphate + 1-phosphatidyl-1D-myo-inositol (1-18:0, 2-16:1)  (endoplasmic reticulum membrane)
   Genes: LCB1 [YMR296C] and SAC1 [YKL212W] and LCB2 [YDR062W] and ORM1 [YGR038W] and ORM2 [YLR350W] and TSC3 [YBR058C-A]
   Evidence: PMID 22345606
   Note: model.S(1281,1804) curated (PR #222)

89. PI 3-P phosphatase (1-18:1, 2-16:1), ER membrane, EC 3.1.3.-
   H2O + 1-phosphatidyl-1D-myo-inositol 3-phosphate (1-18:1, 2-16:1) => 2 H+ + phosphate + 1-phosphatidyl-1D-myo-inositol (1-18:1, 2-16:1)  (endoplasmic reticulum membrane)
   Genes: LCB1 [YMR296C] and SAC1 [YKL212W] and LCB2 [YDR062W] and ORM1 [YGR038W] and ORM2 [YLR350W] and TSC3 [YBR058C-A]
   Evidence: PMID 22345606
   Note: model.S(1281,1805) curated (PR #222)

90. PI 3-P phosphatase (1-16:0, 2-18:1), ER membrane, EC 3.1.3.-
   H2O + 1-phosphatidyl-1D-myo-inositol 3-phosphate (1-16:0, 2-18:1) => 2 H+ + phosphate + 1-phosphatidyl-1D-myo-inositol (1-16:0, 2-18:1)  (endoplasmic reticulum membrane)
   Genes: LCB1 [YMR296C] and SAC1 [YKL212W] and LCB2 [YDR062W] and ORM1 [YGR038W] and ORM2 [YLR350W] and TSC3 [YBR058C-A]
   Evidence: PMID 22345606
   Note: model.S(1281,1806) curated (PR #222)

91. PI 3-P phosphatase (1-16:1, 2-18:1), ER membrane, EC 3.1.3.-
   H2O + 1-phosphatidyl-1D-myo-inositol 3-phosphate (1-16:1, 2-18:1) => 2 H+ + phosphate + 1-phosphatidyl-1D-myo-inositol (1-16:1, 2-18:1)  (endoplasmic reticulum membrane)
   Genes: LCB1 [YMR296C] and SAC1 [YKL212W] and LCB2 [YDR062W] and ORM1 [YGR038W] and ORM2 [YLR350W] and TSC3 [YBR058C-A]
   Evidence: PMID 22345606
   Note: model.S(1281,1807) curated (PR #222)

92. PI 3-P phosphatase (1-18:0, 2-18:1), ER membrane, EC 3.1.3.-
   H2O + 1-phosphatidyl-1D-myo-inositol 3-phosphate (1-18:0, 2-18:1) => 2 H+ + phosphate + 1-phosphatidyl-1D-myo-inositol (1-18:0, 2-18:1)  (endoplasmic reticulum membrane)
   Genes: LCB1 [YMR296C] and SAC1 [YKL212W] and LCB2 [YDR062W] and ORM1 [YGR038W] and ORM2 [YLR350W] and TSC3 [YBR058C-A]
   Evidence: PMID 22345606
   Note: model.S(1281,1808) curated (PR #222)

93. PI 3-P phosphatase (1-18:1, 2-18:1), ER membrane, EC 3.1.3.-
   H2O + 1-phosphatidyl-1D-myo-inositol 3-phosphate (1-18:1, 2-18:1) => 2 H+ + phosphate + 1-phosphatidyl-1D-myo-inositol (1-18:1, 2-18:1)  (endoplasmic reticulum membrane)
   Genes: LCB1 [YMR296C] and SAC1 [YKL212W] and LCB2 [YDR062W] and ORM1 [YGR038W] and ORM2 [YLR350W] and TSC3 [YBR058C-A]
   Evidence: PMID 22345606
   Note: model.S(1281,1809) curated (PR #222)

94. PI 3-P phosphatase (1-16:0, 2-16:1), Golgi membrane, EC 3.1.3.-
   H2O + 1-phosphatidyl-1D-myo-inositol 3-phosphate (1-16:0, 2-16:1) => phosphate + 2 H+ + 1-phosphatidyl-1D-myo-inositol (1-16:0, 2-16:1)  (Golgi membrane)
   Genes: LCB1 [YMR296C] and SAC1 [YKL212W] and LCB2 [YDR062W] and ORM1 [YGR038W] and ORM2 [YLR350W] and TSC3 [YBR058C-A]
   Evidence: PMID 22345606
   Note: model.S(1640,1810) curated (PR #222)

95. phosphatidylinositol 4-kinase (1-16:0, 2-16:1), Golgi membrane, EC 2.7.1.67
   H+ + 1-phosphatidyl-1D-myo-inositol (1-16:0, 2-16:1) + ATP => ADP + 1-phosphatidyl-1D-myo-inositol 4-phosphate (1-16:0, 2-16:1)  (Golgi membrane)
   Genes: FRQ1 [YDR373W] and PIK1 [YNL267W]
   Evidence: PMID 22345606
   Note: model.S(1640,1520) curated (PR #222)

96. PI 4-P phosphatase (1-16:0, 2-16:1), Golgi membrane, EC 3.1.3.-
   H2O + 1-phosphatidyl-1D-myo-inositol 4-phosphate (1-16:0, 2-16:1) => phosphate + 2 H+ + 1-phosphatidyl-1D-myo-inositol (1-16:0, 2-16:1)  (Golgi membrane)
   Genes: LCB1 [YMR296C] and SAC1 [YKL212W] and LCB2 [YDR062W] and ORM1 [YGR038W] and ORM2 [YLR350W] and TSC3 [YBR058C-A]
   Evidence: PMID 22345606
   Note: model.S(1640,1842) curated (PR #222)

97. PI 3-P phosphatase (1-16:1, 2-16:1), Golgi membrane, EC 3.1.3.-
   H2O + 1-phosphatidyl-1D-myo-inositol 3-phosphate (1-16:1, 2-16:1) => phosphate + 2 H+ + 1-phosphatidyl-1D-myo-inositol (1-16:1, 2-16:1)  (Golgi membrane)
   Genes: LCB1 [YMR296C] and SAC1 [YKL212W] and LCB2 [YDR062W] and ORM1 [YGR038W] and ORM2 [YLR350W] and TSC3 [YBR058C-A]
   Evidence: PMID 22345606
   Note: model.S(1640,1811) curated (PR #222)

98. phosphatidylinositol 4-kinase (1-16:1, 2-16:1), Golgi membrane, EC 2.7.1.67
   H+ + ATP + 1-phosphatidyl-1D-myo-inositol (1-16:1, 2-16:1) => ADP + 1-phosphatidyl-1D-myo-inositol 4-phosphate (1-16:1, 2-16:1)  (Golgi membrane)
   Genes: FRQ1 [YDR373W] and PIK1 [YNL267W]
   Evidence: PMID 22345606
   Note: model.S(1640,1521) curated (PR #222)

99. PI 4-P phosphatase (1-16:1, 2-16:1), Golgi membrane, EC 3.1.3.-
   H2O + 1-phosphatidyl-1D-myo-inositol 4-phosphate (1-16:1, 2-16:1) => phosphate + 2 H+ + 1-phosphatidyl-1D-myo-inositol (1-16:1, 2-16:1)  (Golgi membrane)
   Genes: LCB1 [YMR296C] and SAC1 [YKL212W] and LCB2 [YDR062W] and ORM1 [YGR038W] and ORM2 [YLR350W] and TSC3 [YBR058C-A]
   Evidence: PMID 22345606
   Note: model.S(1640,1843) curated (PR #222)

100. PI 3-P phosphatase (1-18:0, 2-16:1), Golgi membrane, EC 3.1.3.-
   H2O + 1-phosphatidyl-1D-myo-inositol 3-phosphate (1-18:0, 2-16:1) => phosphate + 2 H+ + 1-phosphatidyl-1D-myo-inositol (1-18:0, 2-16:1)  (Golgi membrane)
   Genes: LCB1 [YMR296C] and SAC1 [YKL212W] and LCB2 [YDR062W] and ORM1 [YGR038W] and ORM2 [YLR350W] and TSC3 [YBR058C-A]
   Evidence: PMID 22345606
   Note: model.S(1640,1812) curated (PR #222)

101. phosphatidylinositol 4-kinase (1-18:0, 2-16:1), Golgi membrane, EC 2.7.1.67
   H+ + ATP + 1-phosphatidyl-1D-myo-inositol (1-18:0, 2-16:1) => ADP + 1-phosphatidyl-1D-myo-inositol 4-phosphate (1-18:0, 2-16:1)  (Golgi membrane)
   Genes: FRQ1 [YDR373W] and PIK1 [YNL267W]
   Evidence: PMID 22345606
   Note: model.S(1640,1522) curated (PR #222)

102. PI 4-P phosphatase (1-18:0, 2-16:1), Golgi membrane, EC 3.1.3.-
   H2O + 1-phosphatidyl-1D-myo-inositol 4-phosphate (1-18:0, 2-16:1) => phosphate + 2 H+ + 1-phosphatidyl-1D-myo-inositol (1-18:0, 2-16:1)  (Golgi membrane)
   Genes: LCB1 [YMR296C] and SAC1 [YKL212W] and LCB2 [YDR062W] and ORM1 [YGR038W] and ORM2 [YLR350W] and TSC3 [YBR058C-A]
   Evidence: PMID 22345606
   Note: model.S(1640,1844) curated (PR #222)

103. PI 3-P phosphatase (1-18:1, 2-16:1), Golgi membrane, EC 3.1.3.-
   H2O + 1-phosphatidyl-1D-myo-inositol 3-phosphate (1-18:1, 2-16:1) => phosphate + 2 H+ + 1-phosphatidyl-1D-myo-inositol (1-18:1, 2-16:1)  (Golgi membrane)
   Genes: LCB1 [YMR296C] and SAC1 [YKL212W] and LCB2 [YDR062W] and ORM1 [YGR038W] and ORM2 [YLR350W] and TSC3 [YBR058C-A]
   Evidence: PMID 22345606
   Note: model.S(1640,1813) curated (PR #222)

104. phosphatidylinositol 4-kinase (1-18:1, 2-16:1), Golgi membrane, EC 2.7.1.67
   H+ + ATP + 1-phosphatidyl-1D-myo-inositol (1-18:1, 2-16:1) => ADP + 1-phosphatidyl-1D-myo-inositol 4-phosphate (1-18:1, 2-16:1)  (Golgi membrane)
   Genes: FRQ1 [YDR373W] and PIK1 [YNL267W]
   Evidence: PMID 22345606
   Note: model.S(1640,1523) curated (PR #222)

105. PI 4-P phosphatase (1-18:1, 2-16:1), Golgi membrane, EC 3.1.3.-
   H2O + 1-phosphatidyl-1D-myo-inositol 4-phosphate (1-18:1, 2-16:1) => phosphate + 2 H+ + 1-phosphatidyl-1D-myo-inositol (1-18:1, 2-16:1)  (Golgi membrane)
   Genes: LCB1 [YMR296C] and SAC1 [YKL212W] and LCB2 [YDR062W] and ORM1 [YGR038W] and ORM2 [YLR350W] and TSC3 [YBR058C-A]
   Evidence: PMID 22345606
   Note: model.S(1640,1845) curated (PR #222)

106. PI 3-P phosphatase (1-16:0, 2-18:1), Golgi membrane, EC 3.1.3.-
   H2O + 1-phosphatidyl-1D-myo-inositol 3-phosphate (1-16:0, 2-18:1) => phosphate + 2 H+ + 1-phosphatidyl-1D-myo-inositol (1-16:0, 2-18:1)  (Golgi membrane)
   Genes: LCB1 [YMR296C] and SAC1 [YKL212W] and LCB2 [YDR062W] and ORM1 [YGR038W] and ORM2 [YLR350W] and TSC3 [YBR058C-A]
   Evidence: PMID 22345606
   Note: model.S(1640,1814) curated (PR #222)

107. phosphatidylinositol 4-kinase (1-16:0, 2-18:1), Golgi membrane, EC 2.7.1.67
   H+ + ATP + 1-phosphatidyl-1D-myo-inositol (1-16:0, 2-18:1) => ADP + 1-phosphatidyl-1D-myo-inositol 4-phosphate (1-16:0, 2-18:1)  (Golgi membrane)
   Genes: FRQ1 [YDR373W] and PIK1 [YNL267W]
   Evidence: PMID 22345606
   Note: model.S(1640,1524) curated (PR #222)

108. PI 4-P phosphatase (1-16:0, 2-18:1), Golgi membrane, EC 3.1.3.-
   H2O + 1-phosphatidyl-1D-myo-inositol 4-phosphate (1-16:0, 2-18:1) => phosphate + 2 H+ + 1-phosphatidyl-1D-myo-inositol (1-16:0, 2-18:1)  (Golgi membrane)
   Genes: LCB1 [YMR296C] and SAC1 [YKL212W] and LCB2 [YDR062W] and ORM1 [YGR038W] and ORM2 [YLR350W] and TSC3 [YBR058C-A]
   Evidence: PMID 22345606
   Note: model.S(1640,1846) curated (PR #222)

109. PI 3-P phosphatase (1-16:1, 2-18:1), Golgi membrane, EC 3.1.3.-
   H2O + 1-phosphatidyl-1D-myo-inositol 3-phosphate (1-16:1, 2-18:1) => phosphate + 2 H+ + 1-phosphatidyl-1D-myo-inositol (1-16:1, 2-18:1)  (Golgi membrane)
   Genes: LCB1 [YMR296C] and SAC1 [YKL212W] and LCB2 [YDR062W] and ORM1 [YGR038W] and ORM2 [YLR350W] and TSC3 [YBR058C-A]
   Evidence: PMID 22345606
   Note: model.S(1640,1815) curated (PR #222)

110. phosphatidylinositol 4-kinase (1-16:1, 2-18:1), Golgi membrane, EC 2.7.1.67
   H+ + ATP + 1-phosphatidyl-1D-myo-inositol (1-16:1, 2-18:1) => ADP + 1-phosphatidyl-1D-myo-inositol 4-phosphate (1-16:1, 2-18:1)  (Golgi membrane)
   Genes: FRQ1 [YDR373W] and PIK1 [YNL267W]
   Evidence: PMID 22345606
   Note: model.S(1640,1525) curated (PR #222)

111. PI 4-P phosphatase (1-16:1, 2-18:1), Golgi membrane, EC 3.1.3.-
   H2O + 1-phosphatidyl-1D-myo-inositol 4-phosphate (1-16:1, 2-18:1) => phosphate + 2 H+ + 1-phosphatidyl-1D-myo-inositol (1-16:1, 2-18:1)  (Golgi membrane)
   Genes: LCB1 [YMR296C] and SAC1 [YKL212W] and LCB2 [YDR062W] and ORM1 [YGR038W] and ORM2 [YLR350W] and TSC3 [YBR058C-A]
   Evidence: PMID 22345606
   Note: model.S(1640,1847) curated (PR #222)

112. PI 3-P phosphatase (1-18:0, 2-18:1), Golgi membrane, EC 3.1.3.-
   H2O + 1-phosphatidyl-1D-myo-inositol 3-phosphate (1-18:0, 2-18:1) => phosphate + 2 H+ + 1-phosphatidyl-1D-myo-inositol (1-18:0, 2-18:1)  (Golgi membrane)
   Genes: LCB1 [YMR296C] and SAC1 [YKL212W] and LCB2 [YDR062W] and ORM1 [YGR038W] and ORM2 [YLR350W] and TSC3 [YBR058C-A]
   Evidence: PMID 22345606
   Note: model.S(1640,1816) curated (PR #222)

113. phosphatidylinositol 4-kinase (1-18:0, 2-18:1), Golgi membrane, EC 2.7.1.67
   H+ + ATP + 1-phosphatidyl-1D-myo-inositol (1-18:0, 2-18:1) => ADP + 1-phosphatidyl-1D-myo-inositol 4-phosphate (1-18:0, 2-18:1)  (Golgi membrane)
   Genes: FRQ1 [YDR373W] and PIK1 [YNL267W]
   Evidence: PMID 22345606
   Note: model.S(1640,1526) curated (PR #222)

114. PI 4-P phosphatase (1-18:0, 2-18:1), Golgi membrane, EC 3.1.3.-
   H2O + 1-phosphatidyl-1D-myo-inositol 4-phosphate (1-18:0, 2-18:1) => phosphate + 2 H+ + 1-phosphatidyl-1D-myo-inositol (1-18:0, 2-18:1)  (Golgi membrane)
   Genes: LCB1 [YMR296C] and SAC1 [YKL212W] and LCB2 [YDR062W] and ORM1 [YGR038W] and ORM2 [YLR350W] and TSC3 [YBR058C-A]
   Evidence: PMID 22345606
   Note: model.S(1640,1848) curated (PR #222)

115. PI 3-P phosphatase (1-18:1, 2-18:1), Golgi membrane, EC 3.1.3.-
   H2O + 1-phosphatidyl-1D-myo-inositol 3-phosphate (1-18:1, 2-18:1) => phosphate + 2 H+ + 1-phosphatidyl-1D-myo-inositol (1-18:1, 2-18:1)  (Golgi membrane)
   Genes: LCB1 [YMR296C] and SAC1 [YKL212W] and LCB2 [YDR062W] and ORM1 [YGR038W] and ORM2 [YLR350W] and TSC3 [YBR058C-A]
   Evidence: PMID 22345606
   Note: model.S(1640,1817) curated (PR #222)

116. phosphatidylinositol 4-kinase (1-18:1, 2-18:1), Golgi membrane, EC 2.7.1.67
   H+ + ATP + 1-phosphatidyl-1D-myo-inositol (1-18:1, 2-18:1) => ADP + 1-phosphatidyl-1D-myo-inositol 4-phosphate (1-18:1, 2-18:1)  (Golgi membrane)
   Genes: FRQ1 [YDR373W] and PIK1 [YNL267W]
   Evidence: PMID 22345606
   Note: model.S(1640,1527) curated (PR #222)

117. PI 4-P phosphatase (1-18:1, 2-18:1), Golgi membrane, EC 3.1.3.-
   H2O + 1-phosphatidyl-1D-myo-inositol 4-phosphate (1-18:1, 2-18:1) => phosphate + 2 H+ + 1-phosphatidyl-1D-myo-inositol (1-18:1, 2-18:1)  (Golgi membrane)
   Genes: LCB1 [YMR296C] and SAC1 [YKL212W] and LCB2 [YDR062W] and ORM1 [YGR038W] and ORM2 [YLR350W] and TSC3 [YBR058C-A]
   Evidence: PMID 22345606
   Note: model.S(1640,1849) curated (PR #222)

118. PI 3,5-P2 phosphatase (1-16:0, 2-16:1), cell envelope, EC 3.1.3.-, 3.1.3.36
   H2O + 1-phosphatidyl-1D-myo-inositol 3,5-bisphosphate (1-16:0, 2-16:1) => 2 H+ + 1-phosphatidyl-1D-myo-inositol 3-phosphate (1-16:0, 2-16:1) + phosphate  (cell envelope)
   Genes: INP52 [YNL106C] or INP53 [YOR109W]
   Evidence: PMID 22345606
   Note: model.S(600,1850) curated (PR #222)

119. PI 3-P phosphatase (1-16:0, 2-16:1), cell envelope, EC 3.1.3.-, 3.1.3.36
   H2O + 1-phosphatidyl-1D-myo-inositol 3-phosphate (1-16:0, 2-16:1) => 2 H+ + 1-phosphatidyl-1D-myo-inositol (1-16:0, 2-16:1) + phosphate  (cell envelope)
   Genes: INP52 [YNL106C] or INP53 [YOR109W]
   Evidence: PMID 22345606
   Note: model.S(600,1786) curated (PR #222)

120. phosphatidylinositol 4-kinase (1-16:0, 2-16:1), cell envelope, EC 2.7.1.67
   H+ + ATP + 1-phosphatidyl-1D-myo-inositol (1-16:0, 2-16:1) => ADP + 1-phosphatidyl-1D-myo-inositol 4-phosphate (1-16:0, 2-16:1)  (cell envelope)
   Genes: LSB6 [YJL100W] or STT4 [YLR305C]
   Evidence: PMID 22345606
   Note: model.S(600,1504) curated (PR #222)

121. PI 4-P 5-kinase (1-16:0, 2-16:1), cell envelope, EC 2.7.1.68
   H+ + ATP + 1-phosphatidyl-1D-myo-inositol 4-phosphate (1-16:0, 2-16:1) => ADP + 1-phosphatidyl-1D-myo-inositol 4,5-bisphosphate (1-16:0, 2-16:1)  (cell envelope)
   Genes: MSS4 [YDR208W]
   Evidence: PMID 22345606
   Note: model.S(600,1552) curated (PR #222)

122. PI 4,5-P2 phosphatase (1-16:0, 2-16:1), cell envelope, EC 3.1.3.-, 3.1.3.36
   1-phosphatidyl-1D-myo-inositol 4,5-bisphosphate (1-16:0, 2-16:1) + H2O => 2 H+ + 1-phosphatidyl-1D-myo-inositol 4-phosphate (1-16:0, 2-16:1) + phosphate  (cell envelope)
   Genes: INP51 [YIL002C] or INP52 [YNL106C] or INP53 [YOR109W]
   Evidence: PMID 22345606
   Note: model.S(600,1866) curated (PR #222)

123. PI 4-P phosphatase (1-16:0, 2-16:1), cell envelope, EC 3.1.3.-, 3.1.3.36
   1-phosphatidyl-1D-myo-inositol 4-phosphate (1-16:0, 2-16:1) + H2O => 2 H+ + 1-phosphatidyl-1D-myo-inositol (1-16:0, 2-16:1) + phosphate  (cell envelope)
   Genes: INP52 [YNL106C] or INP53 [YOR109W]
   Evidence: PMID 22345606
   Note: model.S(600,1818) curated (PR #222)

124. PI 3,5-P2 phosphatase (1-16:1, 2-16:1), cell envelope, EC 3.1.3.-, 3.1.3.36
   H2O + 1-phosphatidyl-1D-myo-inositol 3,5-bisphosphate (1-16:1, 2-16:1) => 2 H+ + phosphate + 1-phosphatidyl-1D-myo-inositol 3-phosphate (1-16:1, 2-16:1)  (cell envelope)
   Genes: INP52 [YNL106C] or INP53 [YOR109W]
   Evidence: PMID 22345606
   Note: model.S(600,1851) curated (PR #222)

125. PI 3-P phosphatase (1-16:1, 2-16:1), cell envelope, EC 3.1.3.-, 3.1.3.36
   H2O + 1-phosphatidyl-1D-myo-inositol 3-phosphate (1-16:1, 2-16:1) => 2 H+ + 1-phosphatidyl-1D-myo-inositol (1-16:1, 2-16:1) + phosphate  (cell envelope)
   Genes: INP52 [YNL106C] or INP53 [YOR109W]
   Evidence: PMID 22345606
   Note: model.S(600,1787) curated (PR #222)

126. phosphatidylinositol 4-kinase (1-16:1, 2-16:1), cell envelope, EC 2.7.1.67
   H+ + ATP + 1-phosphatidyl-1D-myo-inositol (1-16:1, 2-16:1) => ADP + 1-phosphatidyl-1D-myo-inositol 4-phosphate (1-16:1, 2-16:1)  (cell envelope)
   Genes: LSB6 [YJL100W] or STT4 [YLR305C]
   Evidence: PMID 22345606
   Note: model.S(600,1505) curated (PR #222)

127. PI 4-P 5-kinase (1-16:1, 2-16:1), cell envelope, EC 2.7.1.68
   H+ + ATP + 1-phosphatidyl-1D-myo-inositol 4-phosphate (1-16:1, 2-16:1) => ADP + 1-phosphatidyl-1D-myo-inositol 4,5-bisphosphate (1-16:1, 2-16:1)  (cell envelope)
   Genes: MSS4 [YDR208W]
   Evidence: PMID 22345606
   Note: model.S(600,1553) curated (PR #222)

128. PI 4,5-P2 phosphatase (1-16:1, 2-16:1), cell envelope, EC 3.1.3.-, 3.1.3.36
   1-phosphatidyl-1D-myo-inositol 4,5-bisphosphate (1-16:1, 2-16:1) + H2O => 2 H+ + 1-phosphatidyl-1D-myo-inositol 4-phosphate (1-16:1, 2-16:1) + phosphate  (cell envelope)
   Genes: INP51 [YIL002C] or INP52 [YNL106C] or INP53 [YOR109W]
   Evidence: PMID 22345606
   Note: model.S(600,1867) curated (PR #222)

129. PI 4-P phosphatase (1-16:1, 2-16:1), cell envelope, EC 3.1.3.-, 3.1.3.36
   1-phosphatidyl-1D-myo-inositol 4-phosphate (1-16:1, 2-16:1) + H2O => 2 H+ + 1-phosphatidyl-1D-myo-inositol (1-16:1, 2-16:1) + phosphate  (cell envelope)
   Genes: INP52 [YNL106C] or INP53 [YOR109W]
   Evidence: PMID 22345606
   Note: model.S(600,1819) curated (PR #222)

130. PI 3,5-P2 phosphatase (1-18:0, 2-16:1), cell envelope, EC 3.1.3.-, 3.1.3.36
   H2O + 1-phosphatidyl-1D-myo-inositol 3,5-bisphosphate (1-18:0, 2-16:1) => 2 H+ + phosphate + 1-phosphatidyl-1D-myo-inositol 3-phosphate (1-18:0, 2-16:1)  (cell envelope)
   Genes: INP52 [YNL106C] or INP53 [YOR109W]
   Evidence: PMID 22345606
   Note: model.S(600,1852) curated (PR #222)

131. PI 3-P phosphatase (1-18:0, 2-16:1), cell envelope, EC 3.1.3.-, 3.1.3.36
   H2O + 1-phosphatidyl-1D-myo-inositol 3-phosphate (1-18:0, 2-16:1) => 2 H+ + 1-phosphatidyl-1D-myo-inositol (1-18:0, 2-16:1) + phosphate  (cell envelope)
   Genes: INP52 [YNL106C] or INP53 [YOR109W]
   Evidence: PMID 22345606
   Note: model.S(600,1788) curated (PR #222)

132. phosphatidylinositol 4-kinase (1-18:0, 2-16:1), cell envelope, EC 2.7.1.67
   H+ + ATP + 1-phosphatidyl-1D-myo-inositol (1-18:0, 2-16:1) => ADP + 1-phosphatidyl-1D-myo-inositol 4-phosphate (1-18:0, 2-16:1)  (cell envelope)
   Genes: LSB6 [YJL100W] or STT4 [YLR305C]
   Evidence: PMID 22345606
   Note: model.S(600,1506) curated (PR #222)

133. PI 4-P 5-kinase (1-18:0, 2-16:1), cell envelope, EC 2.7.1.68
   H+ + ATP + 1-phosphatidyl-1D-myo-inositol 4-phosphate (1-18:0, 2-16:1) => ADP + 1-phosphatidyl-1D-myo-inositol 4,5-bisphosphate (1-18:0, 2-16:1)  (cell envelope)
   Genes: MSS4 [YDR208W]
   Evidence: PMID 22345606
   Note: model.S(600,1554) curated (PR #222)

134. PI 4,5-P2 phosphatase (1-18:0, 2-16:1), cell envelope, EC 3.1.3.-, 3.1.3.36
   1-phosphatidyl-1D-myo-inositol 4,5-bisphosphate (1-18:0, 2-16:1) + H2O => 2 H+ + 1-phosphatidyl-1D-myo-inositol 4-phosphate (1-18:0, 2-16:1) + phosphate  (cell envelope)
   Genes: INP51 [YIL002C] or INP52 [YNL106C] or INP53 [YOR109W]
   Evidence: PMID 22345606
   Note: model.S(600,1868) curated (PR #222)

135. PI 4-P phosphatase (1-18:0, 2-16:1), cell envelope, EC 3.1.3.-, 3.1.3.36
   1-phosphatidyl-1D-myo-inositol 4-phosphate (1-18:0, 2-16:1) + H2O => 2 H+ + 1-phosphatidyl-1D-myo-inositol (1-18:0, 2-16:1) + phosphate  (cell envelope)
   Genes: INP52 [YNL106C] or INP53 [YOR109W]
   Evidence: PMID 22345606
   Note: model.S(600,1820) curated (PR #222)

136. PI 3,5-P2 phosphatase (1-18:1, 2-16:1), cell envelope, EC 3.1.3.-, 3.1.3.36
   H2O + 1-phosphatidyl-1D-myo-inositol 3,5-bisphosphate (1-18:1, 2-16:1) => 2 H+ + phosphate + 1-phosphatidyl-1D-myo-inositol 3-phosphate (1-18:1, 2-16:1)  (cell envelope)
   Genes: INP52 [YNL106C] or INP53 [YOR109W]
   Evidence: PMID 22345606
   Note: model.S(600,1853) curated (PR #222)

137. PI 3-P phosphatase (1-18:1, 2-16:1), cell envelope, EC 3.1.3.-, 3.1.3.36
   H2O + 1-phosphatidyl-1D-myo-inositol 3-phosphate (1-18:1, 2-16:1) => 2 H+ + 1-phosphatidyl-1D-myo-inositol (1-18:1, 2-16:1) + phosphate  (cell envelope)
   Genes: INP52 [YNL106C] or INP53 [YOR109W]
   Evidence: PMID 22345606
   Note: model.S(600,1789) curated (PR #222)

138. phosphatidylinositol 4-kinase (1-18:1, 2-16:1), cell envelope, EC 2.7.1.67
   H+ + ATP + 1-phosphatidyl-1D-myo-inositol (1-18:1, 2-16:1) => ADP + 1-phosphatidyl-1D-myo-inositol 4-phosphate (1-18:1, 2-16:1)  (cell envelope)
   Genes: LSB6 [YJL100W] or STT4 [YLR305C]
   Evidence: PMID 22345606
   Note: model.S(600,1507) curated (PR #222)

139. PI 4-P 5-kinase (1-18:1, 2-16:1), cell envelope, EC 2.7.1.68
   H+ + ATP + 1-phosphatidyl-1D-myo-inositol 4-phosphate (1-18:1, 2-16:1) => ADP + 1-phosphatidyl-1D-myo-inositol 4,5-bisphosphate (1-18:1, 2-16:1)  (cell envelope)
   Genes: MSS4 [YDR208W]
   Evidence: PMID 22345606
   Note: model.S(600,1555) curated (PR #222)

140. PI 4,5-P2 phosphatase (1-18:1, 2-16:1), cell envelope, EC 3.1.3.-, 3.1.3.36
   1-phosphatidyl-1D-myo-inositol 4,5-bisphosphate (1-18:1, 2-16:1) + H2O => 2 H+ + 1-phosphatidyl-1D-myo-inositol 4-phosphate (1-18:1, 2-16:1) + phosphate  (cell envelope)
   Genes: INP51 [YIL002C] or INP52 [YNL106C] or INP53 [YOR109W]
   Evidence: PMID 22345606
   Note: model.S(600,1869) curated (PR #222)

141. PI 4-P phosphatase (1-18:1, 2-16:1), cell envelope, EC 3.1.3.-, 3.1.3.36
   1-phosphatidyl-1D-myo-inositol 4-phosphate (1-18:1, 2-16:1) + H2O => 2 H+ + 1-phosphatidyl-1D-myo-inositol (1-18:1, 2-16:1) + phosphate  (cell envelope)
   Genes: INP52 [YNL106C] or INP53 [YOR109W]
   Evidence: PMID 22345606
   Note: model.S(600,1821) curated (PR #222)

142. PI 3,5-P2 phosphatase (1-16:0, 2-18:1), cell envelope, EC 3.1.3.-, 3.1.3.36
   H2O + 1-phosphatidyl-1D-myo-inositol 3,5-bisphosphate (1-16:0, 2-18:1) => 2 H+ + phosphate + 1-phosphatidyl-1D-myo-inositol 3-phosphate (1-16:0, 2-18:1)  (cell envelope)
   Genes: INP52 [YNL106C] or INP53 [YOR109W]
   Evidence: PMID 22345606
   Note: model.S(600,1854) curated (PR #222)

143. PI 3-P phosphatase (1-16:0, 2-18:1), cell envelope, EC 3.1.3.-, 3.1.3.36
   H2O + 1-phosphatidyl-1D-myo-inositol 3-phosphate (1-16:0, 2-18:1) => 2 H+ + 1-phosphatidyl-1D-myo-inositol (1-16:0, 2-18:1) + phosphate  (cell envelope)
   Genes: INP52 [YNL106C] or INP53 [YOR109W]
   Evidence: PMID 22345606
   Note: model.S(600,1790) curated (PR #222)

144. phosphatidylinositol 4-kinase (1-16:0, 2-18:1), cell envelope, EC 2.7.1.67
   H+ + ATP + 1-phosphatidyl-1D-myo-inositol (1-16:0, 2-18:1) => ADP + 1-phosphatidyl-1D-myo-inositol 4-phosphate (1-16:0, 2-18:1)  (cell envelope)
   Genes: LSB6 [YJL100W] or STT4 [YLR305C]
   Evidence: PMID 22345606
   Note: model.S(600,1508) curated (PR #222)

Subsystem: Inositol phosphate metabolism